Aquifex_aeolicus_VF5_SEED_model (yw595/SEED): Phenylalanine and Tyrosine Branches from Chorismate
Organism: Aquifex aeolicus VF5
5 reactions and 2 genes.

reaction | equation | compartment | EC | gene rule | PMID
L-Aspartate:2-oxoglutarate aminotransferase | Oxaloacetate + Pretyrosine <=> L-Aspartate + Prephenate | cytosol | 2.6.1.57 | peg.1441 | -
Prephenate:NADP+ oxidoreductase(decarboxylating) | NADP + Prephenate => NADPH + CO2 + p-hydroxyphenylpyruvate | cytosol | 1.3.1.13 | peg.1217 | -
L-Tyrosine:2-oxoglutarate aminotransferase | 2-Oxoglutarate + L-Tyrosine <=> L-Glutamate + p-hydroxyphenylpyruvate | cytosol | 2.6.1.1, 2.6.1.9 | peg.1441 | -
L-Phenylalanine:2-oxoglutarate aminotransferase | 2-Oxoglutarate + L-Phenylalanine <=> L-Glutamate + Phenylpyruvate | cytosol | 2.6.1.1, 2.6.1.9 | peg.1441 | -
Prephenate:NAD+ oxidoreductase(decarboxylating) | NAD + Prephenate => NADH + CO2 + p-hydroxyphenylpyruvate | cytosol | 1.3.1.43 | peg.1217 | -

Genes: peg.1441, peg.1217